One subsystem of 1287303.0 (lanl/friendlyNets), a genome-scale metabolic model of Mesorhizobium sp. LSHC432A00: 50 reactions and 43 genes.
The model file names no subsystems; reactions are grouped by the subsystem or pathway that their identifiers have in BiGG, VMH, KEGG or MetaCyc, so a group may be only a fragment of its pathway.

- CMP + ATP + H+ <=> CDP + ADP in the cytosol. ATP:CMP phosphotransferase (EC 2.7.4.14, 2.7.4.25), encoded by ESX37102.1.
- H2O + CDP => Phosphate + CMP + 2 H+ in the cytosol. CDP phosphohydrolase (EC 3.6.1.5, 3.6.1.6), encoded by ESX34396.1.
- ATP + CDP <=> ADP + CTP in the cytosol. ATP:CDP phosphotransferase (EC 2.7.4.6), encoded by ESX36373.1.
- H2O + CTP + H+ => NH3 + UTP in the cytosol. CTP aminohydrolase (EC 3.5.4.13), encoded by ESX31069.1 or ESX37502.1.
- H2O + UTP => PPi + 2 H+ + UMP in the cytosol. Uridine triphosphate pyrophosphohydrolase (EC 3.6.1.19, 3.6.1.8), encoded by ESX33212.1.
- H2O + UMP => Uridine + Phosphate in the cytosol. Uridine 5'-monophosphate phosphohydrolase (EC 3.1.3.5), encoded by ESX35215.1 or ESX39303.1 or ESX34033.1 or ESX33891.1.
- ATP + H+ + UMP <=> ADP + UDP in the cytosol. ATP:UMP phosphotransferase (EC 2.7.4.14, 2.7.4.22, 2.7.4.4), encoded by ESX39859.1.
- H2O + ATP + L-Glutamine + UTP => ADP + Phosphate + L-Glutamate + CTP + 2 H+ in the cytosol. UTP:L-glutamine amido-ligase (ADP-forming) (EC 6.3.4.2), encoded by ESX39831.1.
- H2O + CTP => PPi + CMP + 2 H+ in the cytosol. CTP diphosphohydrolase (diphosphate-forming) (EC 3.6.1.-, 3.6.1.65, 3.6.1.8), encoded by ESX33212.1.
- ATP + NH3 + UTP => ADP + Phosphate + CTP + 2 H+ in the cytosol. UTP:ammonia ligase(ADP-forming) (EC 6.3.4.2), encoded by ESX39831.1.
- ATP + UDP <=> ADP + UTP in the cytosol. ATP:UDP phosphotransferase (EC 2.7.4.6), encoded by ESX36373.1.
- CDP + trdrd => H2O + dCDP + trdox in the cytosol. 2'-Deoxycytidine diphosphate:oxidized-thioredoxin 2'-oxidoreductase (EC 1.17.4.1), no gene assigned.
- dCDP + ATP <=> dCTP + ADP in the cytosol. ATP:dCDP phosphotransferase (EC 2.7.4.6), encoded by ESX36373.1.
- H2O + H+ + dCTP => NH3 + dUTP in the cytosol. dCTP aminohydrolase (EC 3.5.4.13), encoded by ESX31069.1 or ESX37502.1.
- dUDP + ATP <=> dUTP + ADP in the cytosol. ATP:dUDP phosphotransferase (EC 2.7.4.6), encoded by ESX36373.1.
- H2O + dUTP => PPi + 2 H+ + dUMP in the cytosol. dUTP nucleotidohydrolase (EC 3.6.1.19, 3.6.1.23), encoded by ESX37321.1.
- ATP + H+ + dUMP <=> ADP + dUDP in the cytosol. ATP:dUMP phosphotransferase (EC 2.7.4.4, 2.7.4.9), encoded by ESX33228.1.
- H2O + dUMP => Phosphate + Deoxyuridine in the cytosol. 2'-Deoxyuridine 5'-monophosphate phosphohydrolase (EC 3.1.3.5), encoded by ESX34033.1 or ESX33891.1 or ESX35215.1 or ESX39303.1 or ESX35215.1.
- Deoxyuridine + ATP => dUMP + ADP + H+ in the cytosol. ATP:deoxyuridine 5'-phosphotransferase (EC 2.7.1.21), encoded by ESX39132.1.
- 5-10-Methylenetetrahydrofolate + dUMP => dTMP + Dihydrofolate in the cytosol. 5,10-Methylenetetrahydrofolate:dUMP C-methyltransferase (EC 2.1.1.45), encoded by ESX38524.1.
- dTMP + H2O => Phosphate + Thymidine in the cytosol. Thymidylate 5'-phosphohydrolase (EC 3.1.3.35, 3.1.3.5), encoded by ESX39303.1 or ESX34033.1 or ESX33891.1 or ESX35215.1.
- Thymidine + Phosphate <=> Thymine + deoxyribose-1-phosphate in the cytosol. thymidine:phosphate deoxy-alpha-D-ribosyltransferase (EC 2.4.2.2, 2.4.2.4), encoded by ESX39414.1.
- Phosphate + Deoxyuridine <=> Uracil + deoxyribose-1-phosphate in the cytosol. deoxyuridine:orthophosphate 2-deoxy-D-ribosyltransferase (EC 2.4.2.1, 2.4.2.23, 2.4.2.3), encoded by ESX39955.1 or ESX39415.1.
- Hydrouracil + NAD <=> NADH + H+ + Uracil in the cytosol. 5,6-Dihydrouracil:NAD+ oxidoreductase (EC 1.3.1.1), encoded by ESX38635.1 or ESX38637.1.
- Uracil + PRPP => PPi + H+ + UMP in the cytosol. UMP:diphosphate phospho-alpha-D-ribosyltransferase (EC 2.4.2.9), encoded by ESX39412.1.
- ATP + Thymidine => ADP + H+ + dTMP in the cytosol. ATP:thymidine 5'-phosphotransferase (EC 2.7.1.21), encoded by ESX39132.1.
- ATP + H+ + dTMP <=> ADP + dTDP in the cytosol. ATP:dTMP phosphotransferase (EC 2.7.4.12, 2.7.4.13, 2.7.4.9), encoded by ESX33228.1.
- ATP + dTDP <=> ADP + TTP in the cytosol. ATP:dTDP phosphotransferase (EC 2.7.4.6), encoded by ESX36373.1.
- dCMP + ATP + H+ <=> ADP + dCDP in the cytosol. ATP:dCMP phosphotransferase (EC 2.7.4.14, 2.7.4.25), encoded by ESX37102.1.
- NADPH + H+ + trdox <=> NADP + trdrd in the cytosol. NADPH:oxidized-thioredoxin oxidoreductase (EC 1.6.4.5, 1.8.1.9), encoded by ESX38860.1 or ESX30723.1 or ESX34940.1 or ESX36515.1 or ESX39011.1 or ESX39973.1.
- 2'-Deoxy-5-hydroxymethylcytidine-5'-diphosphate + ATP => 2'-Deoxy-5-hydroxymethylcytidine-5'-triphosphate + ADP in the cytosol. ATP:2'-deoxy-5-hydroxymethylcytidine-5'-diphosphate phosphotransferase (EC 2.7.4.6), encoded by ESX36373.1.
- H2O + dCMP => Deoxycytidine + Phosphate in the cytosol. 2'-Deoxycytidine 5'-monophosphate phosphohydrolase (EC 3.1.3.-, 3.1.3.5), encoded by ESX35215.1 or ESX39303.1 or ESX34033.1 or ESX33891.1.
- H2O + H+ + Deoxycytidine => NH3 + Deoxyuridine in the cytosol. Deoxycytidine aminohydrolase (EC 3.5.4.14, 3.5.4.5), encoded by ESX39416.1.
- Cytosine + H2O + H+ => Uracil + NH3 in the cytosol. Cytosine aminohydrolase (EC 3.5.4.1), encoded by ESX37330.1 or ESX35386.1.
- PRPP + Orotate => PPi + H+ + Orotidylic acid in the cytosol. Orotidine-5'-phosphate:diphosphate phospho-alpha-D-ribosyl-transferase (EC 2.4.2.10), encoded by ESX36265.1.
- Orotidylic acid + H+ => UMP + CO2 in the cytosol. orotidine-5'-phosphate carboxy-lyase (UMP-forming) (EC 4.1.1.23), encoded by ESX36856.1.
- H2O + S-Dihydroorotate <=> N-Carbamoyl-L-aspartate + H+ in the cytosol. (S)-Dihydroorotate amidohydrolase (EC 3.5.2.3), encoded by ESX36289.1 or ESX39890.1.
- 2',3'-Cyclic CMP + H2O => 3'-CMP + H+ in the cytosol. 2',3'-Cyclic CMP 3'-nucleotidohydrolase (EC 3.1.4.16), encoded by ESX33182.1.
- H2O + CMP => Cytidine + Phosphate in the cytosol. Cytidine-5'-monophosphate phosphohydrolase (EC 3.1.3.5, 3.1.3.91), encoded by ESX34033.1 or ESX33891.1 or ESX39303.1 or ESX35215.1.
- H2O + H+ + Cytidine => NH3 + Uridine in the cytosol. Cytidine aminohydrolase (EC 3.5.4.5), encoded by ESX39416.1.
- 2',3'-Cyclic UMP + H2O => 3'-UMP + H+ in the cytosol. 2',3'-Cyclic UMP 3'-nucleotidohydrolase (EC 3.1.4.16), encoded by ESX33182.1.
- 5-Methylcytosine + H2O + H+ => NH3 + Thymine in the cytosol. 5-Methylcytosine aminohydrolase (EC 3.5.4.1), encoded by ESX37330.1 or ESX35386.1.
- UppppU + H2O => UTP + H+ + UMP in the cytosol. P1,P4-bis(5'-uridyl)-tetraphosphate uridylohydrolase (EC 3.6.1.17), encoded by ESX33037.1 or ESX39869.1.
- H2O + UDP => Phosphate + 2 H+ + UMP in the cytosol. UDP phosphohydrolase (EC 3.6.1.5, 3.6.1.6), encoded by ESX34396.1.
- H2O + 2 ATP + L-Glutamine + H2CO3 => 2 ADP + Phosphate + L-Glutamate + 2 H+ + Carbamoylphosphate in the cytosol. hydrogen-carbonate:L-glutamine amido-ligase (ADP-forming, carbamate-phosphorylating) (EC 6.3.5.5), encoded by ESX38990.1 and ESX38973.1.
- L-Aspartate + Carbamoylphosphate => Phosphate + H+ + N-Carbamoyl-L-aspartate in the cytosol. Carbamoyl-phosphate:L-aspartate carbamoyltransferase (EC 2.1.3.2), encoded by ESX39889.1.
- H2O + Hydrouracil => H+ + 3-Ureidopropanoate in the cytosol. 5,6-Dihydrouracil amidohydrolase (EC 3.5.2.2), encoded by ESX38626.1.
- 3-Ureidopropanoate + H2O + 2 H+ => NH3 + beta-Alanine + CO2 in the cytosol. N-Carbamoyl-beta-alanine amidohydrolase (EC 3.5.1.6), encoded by ESX38627.1.
- Dihydrothymine + H2O => H+ + 3-Ureidoisobutyrate in the cytosol. 5,6-Dihydrothymine amidohydrolase (EC 3.5.2.2), encoded by ESX38626.1.
- 3-Ureidoisobutyrate + H2O + 2 H+ => 3-Aminoisobutanoate + CO2 + NH3 in the cytosol. 3-Ureidoisobutyrate amidohydrolase (EC 3.5.1.6), encoded by ESX38627.1.

Genes: ESX37102.1, ESX36373.1, ESX38627.1, ESX35215.1, ESX39303.1, ESX34033.1, ESX33891.1, ESX36856.1, ESX37330.1, ESX35386.1, ESX36265.1, ESX36289.1, ESX39890.1, ESX33182.1, ESX33212.1, ESX39414.1, ESX39132.1, ESX38635.1, ESX38637.1, ESX34396.1, ESX39412.1, ESX39831.1, ESX39889.1, ESX33037.1, ESX39869.1, ESX31069.1, ESX37502.1, ESX38990.1, ESX38973.1, ESX33228.1, ESX39416.1, ESX38626.1, ESX39859.1, ESX39955.1, ESX39415.1, ESX37321.1, ESX38860.1, ESX30723.1, ESX34940.1, ESX36515.1, ESX39011.1, ESX39973.1, ESX38524.1

Subsystem: Pyrimidine metabolism